Tyrosine Biosynthesis (PW327470)

Organism: Prevotella salivae DSM 15606
Category: Metabolic
Propagated by homology from PW000806

Description:
Tyrosine is one of the amino acid used in protein synthesis. The tyrosine biosynthesis pathways is connected with the chorismate biosynthesis pathway. Chorismate biosynthesis produce the chorismate, which can further be converted to prephenate by T-protein. Combined with cofactor, NAD, prephenate has been further converted to 4-Hydroxyphenylpyruvic acid by T-protein with generated NADH and carbon dioxide. Tyrosine aminotransferase catalyzes 4-Hydroxyphenylpyruvic acid to tyrosine, and also converts glutamic acid to oxoglutaric acid. Tyrosine will be further catalyzed into various molecules such as 2-iminoacetate, p-Cresol, 5'Deoxyadenosine and L-Methionine; or it will be exported from cell via the lysine exporter.